Cardiolipin Biosynthesis CL(14:0/18:0/20:1(11Z)/20:1(11Z)) (SMP0096743, PW097766)

Organism: Drosophila melanogaster
Category: Metabolic

Reactions and transport
1. NADH + Dihydroxyacetone phosphate + Hydrogen Ion => NAD + Glycerol 3-phosphate; catalysed by Glycerol-3-phosphate dehydrogenase [NAD(+)], cytoplasmic (Gpdh)
2. Tetradecanoyl-CoA + Glycerol 3-phosphate => Coenzyme A + LPA(14:0/0:0); catalysed by BcDNA.GH07066 (mino)
3. Stearoyl-CoA + LPA(14:0/0:0) => Coenzyme A + PA(14:0/18:0); catalysed by 1-acyl-sn-glycerol-3-phosphate acyltransferase (Agpat1)
4. Transport: PA(14:0/18:0) [Mitochondrial Outer Membrane] => PA(14:0/18:0) [Mitochondrial Inner Membrane]
5. Cytidine triphosphate + PA(14:0/18:0) => CDP-DG(14:0/18:0) + Pyrophosphate; catalysed by Phosphatidate cytidylyltransferase (CdsA-RA); EC 2.7.7.41
6. CDP-DG(14:0/18:0) + Glycerol 3-phosphate => Cytidine monophosphate + PGP(14:0/18:0); catalysed by CDP-diacylglycerol--glycerol-3-phosphate 3-phosphatidyltransferase (PL D); EC 2.7.8.5
7. Water + PGP(14:0/18:0) => PG(14:0/18:0) + Phosphate; catalysed by Phosphatidylglycerophosphatase and protein-tyrosine phosphatase 1 (PTPMT1)
8. CDP-DG(20:1(11Z)/20:1(11Z)) + PG(14:0/18:0) => Cytidine monophosphate + CL(14:0/18:0/20:1(11Z)/20:1(11Z)); catalysed by Probable cardiolipin synthase (CMP-forming) (CLS)

Linked pathways
Glycolysis via Dihydroxyacetone phosphate

Proteins
Phosphatidate cytidylyltransferase (CdsA-RA, B6IDT4); BcDNA.GH07066 (mino, Q9Y137); 1-acyl-sn-glycerol-3-phosphate acyltransferase (Agpat1, Q9VYJ4); Glycerol-3-phosphate dehydrogenase [NAD(+)], cytoplasmic (Gpdh, Q9VML0); CDP-diacylglycerol--glycerol-3-phosphate 3-phosphatidyltransferase (PL D, Q9VE36); Phosphatidylglycerophosphatase and protein-tyrosine phosphatase 1 (PTPMT1, Q9VCI6); Probable cardiolipin synthase (CMP-forming) (CLS, Q9VBN4)

Metabolites
CDP-DG(14:0/18:0); CDP-DG(20:1(11Z)/20:1(11Z)); CL(14:0/18:0/20:1(11Z)/20:1(11Z)); Coenzyme A; Cytidine monophosphate; Cytidine triphosphate; Dihydroxyacetone phosphate; Glycerol 3-phosphate; Hydrogen Ion; LPA(14:0/0:0); NAD; NADH; PA(14:0/18:0); PG(14:0/18:0); PGP(14:0/18:0); Phosphate; Pyrophosphate; Stearoyl-CoA; Tetradecanoyl-CoA; Water

Summary
Cardiolipin (CL) is an important component of the inner mitochondrial membrane where it constitutes about 20% of the total lipid composition. It is essential for the optimal function of numerous enzymes that are involved in mitochondrial energy metabolism (Wikipedia). Cardiolipin biosynthesis occurs mainly in the mitochondria, but there also exists an alternative synthesis route for CDP-diacylglycerol that takes place in the endoplasmic reticulum. This second route may supplement this pathway. All membrane-localized enzymes are coloured dark green in the image. First, dihydroxyacetone phosphate (or glycerone phosphate) from glycolysis is used by the cytosolic enzyme glycerol-3-phosphate dehydrogenase [NAD(+)] to synthesize sn-glycerol 3-phosphate. Second, the mitochondrial outer membrane enzyme glycerol-3-phosphate acyltransferase esterifies an acyl-group to the sn-1 position of sn-glycerol 3-phosphate to form 1-acyl-sn-glycerol 3-phosphate (lysophosphatidic acid or LPA). Third, the enzyme 1-acyl-sn-glycerol-3-phosphate acyltransferase converts LPA into phosphatidic acid (PA or 1,2-diacyl-sn-glycerol 3-phosphate) by esterifying an acyl-group to the sn-2 position of the glycerol backbone. PA is then transferred to the inner mitochondrial membrane to continue cardiolipin synthesis. Fourth, magnesium-dependent phosphatidate cytidylyltransferase catalyzes the conversion of PA into CDP-diacylglycerol. Fifth, CDP-diacylglycerol--glycerol-3-phosphate 3-phosphatidyltransferase synthesizes phosphatidylglycerophosphate (PGP). Sixth, phosphatidylglycerophosphatase and protein-tyrosine phosphatase dephosphorylates PGP to form phosphatidylglycerol (PG). Last, cardiolipin synthase catalyzes the synthesis of cardiolipin by transferring a phosphatidyl group from a second CDP-diacylglycerol to PG. It requires a divalent metal cation cofactor.